# Cardiolipin Biosynthesis CL(16:0/18:1(11Z)/18:1(9Z)/22:5(4Z,7Z,10Z,13Z,16Z)) (SMP0092650, PW093671)

Organism: Rattus norvegicus
Category: Metabolite Pathway / Metabolic

## Description
Cardiolipin (CL) is an important component of the inner mitochondrial membrane where it constitutes about 20% of the total lipid composition. It is essential for the optimal function of numerous enzymes that are involved in mitochondrial energy metabolism (Wikipedia). Cardiolipin biosynthesis occurs mainly in the mitochondria, but there also exists an alternative synthesis route for CDP-diacylglycerol that takes place in the endoplasmic reticulum. This second route may supplement this pathway. All membrane-localized enzymes are coloured dark green in the image. First, dihydroxyacetone phosphate (or glycerone phosphate) from glycolysis is used by the cytosolic enzyme glycerol-3-phosphate dehydrogenase [NAD(+)] to synthesize sn-glycerol 3-phosphate. Second, the mitochondrial outer membrane enzyme glycerol-3-phosphate acyltransferase esterifies an acyl-group to the sn-1 position of sn-glycerol 3-phosphate to form 1-acyl-sn-glycerol 3-phosphate (lysophosphatidic acid or LPA). Third, the enzyme 1-acyl-sn-glycerol-3-phosphate acyltransferase converts LPA into phosphatidic acid (PA or 1,2-diacyl-sn-glycerol 3-phosphate) by esterifying an acyl-group to the sn-2 position of the glycerol backbone. PA is then transferred to the inner mitochondrial membrane to continue cardiolipin synthesis. Fourth, magnesium-dependent phosphatidate cytidylyltransferase catalyzes the conversion of PA into CDP-diacylglycerol. Fifth, CDP-diacylglycerol--glycerol-3-phosphate 3-phosphatidyltransferase synthesizes phosphatidylglycerophosphate (PGP). Sixth, phosphatidylglycerophosphatase and protein-tyrosine phosphatase dephosphorylates PGP to form phosphatidylglycerol (PG). Last, cardiolipin synthase catalyzes the synthesis of cardiolipin by transferring a phosphatidyl group from a second CDP-diacylglycerol to PG. It requires a divalent metal cation cofactor.

## Reactions and transport
1. NADH + Dihydroxyacetone phosphate + Hydrogen Ion => NAD + Glycerol 3-phosphate; catalyst: Glycerol-3-phosphate dehydrogenase [NAD(+)], cytoplasmic (Gpd1l)
2. Palmityl-CoA + Glycerol 3-phosphate => Coenzyme A + LPA(16:0/0:0); catalyst: Glycerol-3-phosphate acyltransferase 2, mitochondrial (Gpat2)
3. LPA(16:0/0:0) + cis-Vaccenoyl-CoA => Coenzyme A + PA(16:0/18:1(11Z)); catalyst: 1-acylglycerol-3-phosphate O-acyltransferase 1
4. Transport: PA(16:0/18:1(11Z)) [Mitochondrial Outer Membrane] => PA(16:0/18:1(11Z)) [Mitochondrial Inner Membrane]
5. Cytidine triphosphate + PA(16:0/18:1(11Z)) => CDP-DG(16:0/18:1(11Z)) + Pyrophosphate; catalyst: Phosphatidate cytidylyltransferase (Cds2); EC 2.7.7.41
6. CDP-DG(16:0/18:1(11Z)) + Glycerol 3-phosphate => Cytidine monophosphate + PGP(16:0/18:1(11Z)); catalyst: CDP-diacylglycerol--glycerol-3-phosphate 3-phosphatidyltransferase (Pgs1); EC 2.7.8.5
7. Water + PGP(16:0/18:1(11Z)) => PG(16:0/18:1(11Z)) + Phosphate; catalyst: Phosphatidylglycerophosphatase and protein-tyrosine phosphatase 1 (Ptpmt1)
8. CDP-DG(18:1(9Z)/22:5(4Z,7Z,10Z,13Z,16Z)) + PG(16:0/18:1(11Z)) => CL(16:0/18:1(11Z)/18:1(9Z)/22:5(4Z,7Z,10Z,13Z,16Z)) + Cytidine monophosphate; catalyst: Cardiolipin synthase (CMP-forming) (Crls1)

## Linked pathways
Glycolysis via Dihydroxyacetone phosphate

## Proteins
Phosphatidate cytidylyltransferase (Cds2, G3V8W2); Phosphatidylglycerophosphatase and protein-tyrosine phosphatase 1 (Ptpmt1, G3V7B6); CDP-diacylglycerol--glycerol-3-phosphate 3-phosphatidyltransferase (Pgs1, D4A5W8); Cardiolipin synthase (CMP-forming) (Crls1, Q5U2V5); Glycerol-3-phosphate dehydrogenase [NAD(+)] (Gpd1l, D3ZAP9); Glycerol-3-phosphate acyltransferase 2, mitochondrial (Gpat2, D3ZI76); 1-acylglycerol-3-phosphate O-acyltransferase 1

## Metabolites
CDP-DG(16:0/18:1(11Z)); CDP-DG(18:1(9Z)/22:5(4Z,7Z,10Z,13Z,16Z)); CL(16:0/18:1(11Z)/18:1(9Z)/22:5(4Z,7Z,10Z,13Z,16Z)); Coenzyme A; Cytidine monophosphate; Cytidine triphosphate; Dihydroxyacetone phosphate; Glycerol 3-phosphate; Hydrogen Ion; LPA(16:0/0:0); NAD; NADH; PA(16:0/18:1(11Z)); PG(16:0/18:1(11Z)); PGP(16:0/18:1(11Z)); Palmityl-CoA; Phosphate; Pyrophosphate; Water; cis-Vaccenoyl-CoA

## References
PMID 15057822, PMID 22673903, PMID 15489334, PMID 15632090